# Peptidoglycan biosynthesis - Corynebacterium diphtheriae HC02
KEGG pathway cde00550
Organism: Corynebacterium diphtheriae HC02 (Prokaryotes > Bacteria > Actinomycetota > Corynebacterium)
The steps and any description are KEGG's general ones. This genome's genes are matched to them by orthology.
Class: Metabolism > Glycan biosynthesis and metabolism

Peptidoglycan is a macromolecule made of long aminosugar strands cross-linked by short peptides. It forms the cell wall in bacteria surrounding the cytoplasmic membrane. The glycan strands are typically comprised of repeating N-acetylglucosamine (GlcNAc) and N-acetylmuramic acid (MurNAc) disaccharides. Each MurNAc is linked to a peptide of three to five amino acid residues. Disaccharide subunits are first assembled on the cytoplasmic side of the bacterial membrane on a polyisoprenoid anchor (lipid I and II). Polymerization of disaccharide subunits by transglycosylases and cross-linking of glycan strands by transpeptidases occur on the other side of the membrane. Bacterial cell wall biosynthesis inhibitors form a major class of antibiotics.

## Reactions
  UDP-N-acetyl-alpha-D-glucosamine => UDP-N-acetyl-3-(1-carboxyvinyl)-D-glucosamine. Phosphoenolpyruvate + UDP-N-acetyl-alpha-D-glucosamine <=> UDP-N-acetyl-3-(1-carboxyvinyl)-D-glucosamine + Orthophosphate (R00660, EC 2.5.1.7). Catalysed by UDP-N-acetylglucosamine 1-carboxyvinyltransferase: murA (CDHC02_1791).
  UDP-N-acetyl-3-(1-carboxyvinyl)-D-glucosamine => UDP-N-acetylmuramate. UDP-N-acetylmuramate + NAD+ <=> UDP-N-acetyl-3-(1-carboxyvinyl)-D-glucosamine + NADH + H+ (R03191, EC 1.3.1.98). Catalysed by UDP-N-acetylmuramate dehydrogenase: murB (CDHC02_0335).
  UDP-N-acetylmuramate => UDP-N-acetylmuramoyl-L-alanine. ATP + UDP-N-acetylmuramate + L-Alanine <=> ADP + Orthophosphate + UDP-N-acetylmuramoyl-L-alanine (R03193, EC 6.3.2.8). Catalysed by UDP-N-acetylmuramate--alanine ligase: murC (CDHC02_1482).
  UDP-N-acetylmuramoyl-L-alanine => UDP-N-acetylmuramoyl-L-alanyl-D-glutamate. ATP + UDP-N-acetylmuramoyl-L-alanine + D-Glutamate <=> ADP + Orthophosphate + UDP-N-acetylmuramoyl-L-alanyl-D-glutamate (R02783, EC 6.3.2.9). Catalysed by UDP-N-acetylmuramoylalanine--D-glutamate ligase: murD (CDHC02_1485).
  UDP-N-acetylmuramoyl-L-alanyl-gamma-D-glutamyl-L-lysine + D-Alanyl-D-alanine => UDPMurNAc(oyl-L-Ala-D-gamma-Glu-L-Lys-D-Ala-D-Ala). ATP + UDP-N-acetylmuramoyl-L-alanyl-gamma-D-glutamyl-L-lysine + D-Alanyl-D-alanine <=> ADP + Orthophosphate + UDPMurNAc(oyl-L-Ala-D-gamma-Glu-L-Lys-D-Ala-D-Ala) (R04573, EC 6.3.2.10). Catalysed by UDP-N-acetylmuramoyl-tripeptide--D-alanyl-D-alanine ligase: murF (CDHC02_1487).
  UDPMurNAc(oyl-L-Ala-D-gamma-Glu-L-Lys-D-Ala-D-Ala) + di-trans,poly-cis-Undecaprenyl phosphate => MurAc(oyl-L-Ala-D-gamma-Glu-L-Lys-D-Ala-D-Ala)-diphospho-undecaprenol. UDPMurNAc(oyl-L-Ala-D-gamma-Glu-L-Lys-D-Ala-D-Ala) + di-trans,poly-cis-Undecaprenyl phosphate <=> UMP + MurAc(oyl-L-Ala-D-gamma-Glu-L-Lys-D-Ala-D-Ala)-diphospho-undecaprenol (R05629, EC 2.7.8.13). Catalysed by phospho-N-acetylmuramoyl-pentapeptide-transferase: mraY (CDHC02_1486).
  MurAc(oyl-L-Ala-D-gamma-Glu-L-Lys-D-Ala-D-Ala)-diphospho-undecaprenol => Undecaprenyl-diphospho-N-acetylmuramoyl-(N-acetylglucosamine)-L-alanyl-gamma-D-glutamyl-L-lysyl-D-alanyl-D-alanine. MurAc(oyl-L-Ala-D-gamma-Glu-L-Lys-D-Ala-D-Ala)-diphospho-undecaprenol + UDP-N-acetyl-alpha-D-glucosamine <=> Undecaprenyl-diphospho-N-acetylmuramoyl-(N-acetylglucosamine)-L-alanyl-gamma-D-glutamyl-L-lysyl-D-alanyl-D-alanine + UDP (R05662, EC 2.4.1.227). Catalysed by UDP-N-acetylglucosamine--N-acetylmuramyl-(pentapeptide) pyrophosphoryl-undecaprenol N-acetylglucosamine transferase: murG (CDHC02_1483).
  Undecaprenyl-diphospho-N-acetylmuramoyl-(N-acetylglucosamine)-L-alanyl-gamma-D-glutamyl-L-lysyl-D-alanyl-D-alanine => Undecaprenyl-diphospho-N-acetylmuramoyl-(N-acetylglucosamine)-L-alanyl-D-isoglutaminyl-L-lysyl-D-alanyl-D-alanine. ATP + Undecaprenyl-diphospho-N-acetylmuramoyl-(N-acetylglucosamine)-L-alanyl-gamma-D-glutamyl-L-lysyl-D-alanyl-D-alanine + Ammonia <=> ADP + Orthophosphate + Undecaprenyl-diphospho-N-acetylmuramoyl-(N-acetylglucosamine)-L-alanyl-D-isoglutaminyl-L-lysyl-D-alanyl-D-alanine (R05030, EC 6.3.5.13). Catalysed by lipid II isoglutaminyl synthase (glutamine-hydrolysing): CDHC02_0215; lipid II isoglutaminyl synthase (glutamine-hydrolysing): CDHC02_0216.
  UDP-N-acetylmuramoyl-L-alanyl-D-glutamate => UDP-N-acetylmuramoyl-L-alanyl-gamma-D-glutamyl-meso-2,6-diaminopimelate. ATP + UDP-N-acetylmuramoyl-L-alanyl-D-glutamate + meso-2,6-Diaminoheptanedioate <=> ADP + Orthophosphate + UDP-N-acetylmuramoyl-L-alanyl-gamma-D-glutamyl-meso-2,6-diaminopimelate (R02788, EC 6.3.2.13). Catalysed by UDP-N-acetylmuramoyl-L-alanyl-D-glutamate--2,6-diaminopimelate ligase: murE (CDHC02_1488).
  UDP-N-acetylmuramoyl-L-alanyl-gamma-D-glutamyl-meso-2,6-diaminopimelate + D-Alanyl-D-alanine => UDP-N-acetylmuramoyl-L-alanyl-D-glutamyl-6-carboxy-L-lysyl-D-alanyl-D-alanine. ATP + UDP-N-acetylmuramoyl-L-alanyl-gamma-D-glutamyl-meso-2,6-diaminopimelate + D-Alanyl-D-alanine <=> ADP + Orthophosphate + UDP-N-acetylmuramoyl-L-alanyl-D-glutamyl-6-carboxy-L-lysyl-D-alanyl-D-alanine (R04617, EC 6.3.2.10). Catalysed by UDP-N-acetylmuramoyl-tripeptide--D-alanyl-D-alanine ligase: murF.
  UDP-N-acetylmuramoyl-L-alanyl-D-glutamyl-6-carboxy-L-lysyl-D-alanyl-D-alanine + di-trans,poly-cis-Undecaprenyl phosphate => Undecaprenyl-diphospho-N-acetylmuramoyl-L-alanyl-D-glutamyl-meso-2,6-diaminopimeloyl-D-alanyl-D-alanine. UDP-N-acetylmuramoyl-L-alanyl-D-glutamyl-6-carboxy-L-lysyl-D-alanyl-D-alanine + di-trans,poly-cis-Undecaprenyl phosphate <=> UMP + Undecaprenyl-diphospho-N-acetylmuramoyl-L-alanyl-D-glutamyl-meso-2,6-diaminopimeloyl-D-alanyl-D-alanine (R05630, EC 2.7.8.13). Catalysed by phospho-N-acetylmuramoyl-pentapeptide-transferase: mraY.
  Undecaprenyl-diphospho-N-acetylmuramoyl-L-alanyl-D-glutamyl-meso-2,6-diaminopimeloyl-D-alanyl-D-alanine => Undecaprenyl-diphospho-N-acetylmuramoyl-(N-acetylglucosamine)-L-alanyl-D-glutamyl-meso-2,6-diaminopimeloyl-D-alanyl-D-alanine. Undecaprenyl-diphospho-N-acetylmuramoyl-L-alanyl-D-glutamyl-meso-2,6-diaminopimeloyl-D-alanyl-D-alanine + UDP-N-acetyl-alpha-D-glucosamine <=> Undecaprenyl-diphospho-N-acetylmuramoyl-(N-acetylglucosamine)-L-alanyl-D-glutamyl-meso-2,6-diaminopimeloyl-D-alanyl-D-alanine + UDP (R05032, EC 2.4.1.227). Catalysed by UDP-N-acetylglucosamine--N-acetylmuramyl-(pentapeptide) pyrophosphoryl-undecaprenol N-acetylglucosamine transferase: murG.
  UDP-N-acetyl-3-(1-carboxyvinyl)-D-glucosamine => UDP-N-acetylmuramate. UDP-N-acetylmuramate + NADP+ <=> UDP-N-acetyl-3-(1-carboxyvinyl)-D-glucosamine + NADPH + H+ (R03192, EC 1.3.1.98). Catalysed by UDP-N-acetylmuramate dehydrogenase: murB.
  D-Alanine <=> D-Alanyl-D-alanine. ATP + 2 D-Alanine <=> ADP + Orthophosphate + D-Alanyl-D-alanine (R01150, EC 6.3.2.4). Catalysed by D-alanine-D-alanine ligase: ddl (CDHC02_1041).
  trans,trans-Farnesyl diphosphate => di-trans,poly-cis-Undecaprenyl diphosphate. trans,trans-Farnesyl diphosphate + 8 Isopentenyl diphosphate <=> di-trans,poly-cis-Undecaprenyl diphosphate + 8 Diphosphate (R06447, EC 2.5.1.31). Catalysed by undecaprenyl diphosphate synthase: CDHC02_1582.
  di-trans,poly-cis-Undecaprenyl diphosphate => di-trans,poly-cis-Undecaprenyl phosphate. di-trans,poly-cis-Undecaprenyl diphosphate + H2O <=> di-trans,poly-cis-Undecaprenyl phosphate + Orthophosphate (R05627, EC 3.6.1.27). Catalysed by undecaprenyl-diphosphatase: CDHC02_1170.

## Other genes on the map
  ftsW1 (CDHC02_0048): cell division protein [K03588; EC 2.4.99.28]
  ftsW2 (CDHC02_1484): cell division protein [K03588; EC 2.4.99.28]
  pbp2C (CDHC02_1489): putative penicillin-binding protein 2 [K03587; EC 3.4.16.4]
  pbp2A (CDHC02_0047): putative secreted penicillin-binding protein 2 [K05364]
  dac (CDHC02_0583): D-alanyl-D-alanine carboxypeptidase [K07258; EC 3.4.16.4]
  CDHC02_1891: putative D-Ala D-Ala carboxypeptidase [K07259; EC 3.4.16.4, 3.4.21.-]
